oleate biosynthesis I (plants) in an organism or community that the file does not name
Subsystem of C_symbiosum (DriesClose/Validation-PaRMMoSaHN), a genome-scale metabolic model of an organism or community that the file does not name. It holds 39 reactions and 2 genes.

- ATP + CoA + Butyrate -> PPi + H+ + AMP + Butyryl-CoA in the cytosol. Butanoate:CoA ligase (AMP-forming) (EC 6.2.1.3), no gene assigned.
- ATP + CoA + Palmitate -> PPi + H+ + AMP + Palmitoyl-CoA in the cytosol. Palmitate:CoA ligase (AMP-forming) (EC 6.2.1.3), no gene assigned.
- ATP + CoA + fa1 -> PPi + AMP + fa1coa in the cytosol. FACOAL140(ISO) (EC 6.2.1.3), no gene assigned.
- ATP + CoA + fa4 -> PPi + AMP + fa4coa in the cytosol. FACOAL150(anteiso) (EC 6.2.1.3), no gene assigned.
- ATP + CoA + fa3 -> PPi + AMP + fa3coa in the cytosol. FACOAL150(ISO) (EC 6.2.1.3), no gene assigned.
- ATP + CoA + fa6 -> PPi + AMP + fa6coa in the cytosol. FACOAL160(ISO) (EC 6.2.1.3), no gene assigned.
- ATP + CoA + fa12 -> PPi + AMP + fa12coa in the cytosol. FACOAL170(anteiso) (EC 6.2.1.3), no gene assigned.
- ATP + CoA + fa11 -> PPi + AMP + fa11coa in the cytosol. FACOAL170(ISO) (EC 6.2.1.3), no gene assigned.
- H2O + Dodecanoyl-ACP -> H+ + ACP + ddca in the cytosol. Dodecanoyl-[acyl-carrier-protein] hydrolase (EC 3.1.2.21), encoded by NOEMGP_01235 or NOEMGP_14025.
- ATP + CoA + ddca -> PPi + H+ + AMP + Lauroyl-CoA in the cytosol. acyl-coenzyme A ligase (EC 6.2.1.3), no gene assigned.
- H2O + Decanoyl-ACP -> H+ + ACP + Decanoate in the cytosol. fatty-acyl-ACP hydrolase (EC 3.1.2.14), no gene assigned.
- ATP + CoA + Decanoate -> PPi + H+ + AMP + Decanoyl-CoA in the cytosol. fatty-acid--CoA ligase (decanoate), peroxisomal (EC 6.2.1.3), no gene assigned.
- H2O + Myristoyl-ACP -> H+ + ACP + Myristic acid in the cytosol. fatty-acyl-ACP hydrolase (EC 3.1.2.14), no gene assigned.
- ATP + CoA + Myristic acid -> PPi + H+ + AMP + Myristoyl-CoA in the cytosol. acyl-coenzyme A ligase (EC 6.2.1.3), no gene assigned.
- H2O + Octanoyl-ACP -> H+ + ACP + octanoate in the cytosol. fatty-acyl-ACP hydrolase (EC 3.1.2.14), no gene assigned.
- ATP + CoA + octanoate -> PPi + H+ + AMP + Octanoyl-CoA in the cytosol. octanoyl-CoA ligase (EC 6.2.1.3), no gene assigned.
- ATP [cytosol] + CoA [cytosol] + H+ [extracellular space] + Decanoate [extracellular space] -> PPi [cytosol] + 2 H+ [cytosol] + AMP [cytosol] + Decanoyl-CoA [cytosol]. fatty-acid-CoA ligase (decanoate transport via vectoral Co-A coupling) (EC 6.2.1.3), no gene assigned.
- ATP [cytosol] + CoA [cytosol] + H+ [extracellular space] + ddca [extracellular space] -> PPi [cytosol] + 2 H+ [cytosol] + AMP [cytosol] + Lauroyl-CoA [cytosol]. fatty-acid-CoA ligase (dodecanoate transport via vectoral Co-A coupling) (EC 6.2.1.3), no gene assigned.
- ATP [cytosol] + CoA [cytosol] + H+ [extracellular space] + Myristic acid [extracellular space] -> PPi [cytosol] + 2 H+ [cytosol] + AMP [cytosol] + Myristoyl-CoA [cytosol]. fatty-acid-CoA ligase (tetradecanoate transport via vectoral Co-A coupling) (EC 6.2.1.3), no gene assigned.
- ATP [cytosol] + CoA [cytosol] + H+ [extracellular space] + tetradecenoate [extracellular space] -> PPi [cytosol] + H+ [cytosol] + AMP [cytosol] + Tetradecenoyl-CoA [cytosol]. fatty-acid-CoA ligase (tetradecenoate transport via vectoral Co-A coupling) (EC 6.2.1.3), no gene assigned.
- ATP [cytosol] + CoA [cytosol] + H+ [extracellular space] + Palmitate [extracellular space] -> PPi [cytosol] + 2 H+ [cytosol] + AMP [cytosol] + Palmitoyl-CoA [cytosol]. fatty-acid-CoA ligase (hexadecanoate transport via vectoral Co-A coupling) (EC 6.2.1.3), no gene assigned.
- ATP [cytosol] + CoA [cytosol] + H+ [extracellular space] + hexadecenoate [extracellular space] -> PPi [cytosol] + H+ [cytosol] + AMP [cytosol] + Hexadecenoyl-CoA [cytosol]. fatty-acid-CoA ligase (hexadecenoate transport via vectoral Co-A coupling) (EC 6.2.1.3), no gene assigned.
- ATP [cytosol] + CoA [cytosol] + H+ [extracellular space] + ocdca [extracellular space] -> PPi [cytosol] + 2 H+ [cytosol] + AMP [cytosol] + strcoa [cytosol]. fatty-acid-CoA ligase (octadecanoate transport via vectoral Co-A coupling) (EC 6.2.1.3), no gene assigned.
- ATP [cytosol] + CoA [cytosol] + H+ [extracellular space] + octadecenoate [extracellular space] -> PPi [cytosol] + H+ [cytosol] + AMP [cytosol] + Octadecenoyl-CoA [cytosol]. fatty-acid-CoA ligase (octadecenoate transport via vectoral Co-A coupling) (EC 6.2.1.3), no gene assigned.
- ATP [cytosol] + CoA [cytosol] + H+ [extracellular space] + Hexanoate [extracellular space] -> PPi [cytosol] + 2 H+ [cytosol] + AMP [cytosol] + Hexanoyl-CoA [cytosol]. fatty-acid-CoA ligase (hexanoate transport via vectoral Co-A coupling) (EC 6.2.1.3), no gene assigned.
- ATP [cytosol] + CoA [cytosol] + H+ [extracellular space] + octanoate [extracellular space] -> PPi [cytosol] + 2 H+ [cytosol] + AMP [cytosol] + Octanoyl-CoA [cytosol]. fatty-acid-CoA ligase (octanoate transport via vectoral Co-A coupling) (EC 6.2.1.3), no gene assigned.
- ATP + CoA + octadecynoate -> PPi + AMP + Octadecynoyl-CoA in the cytosol. fatty-acid--CoA ligase (octadecynoate) (EC 6.2.1.3), no gene assigned.
- H2O + Octadecanoyl-ACP -> H+ + ACP + ocdca in the cytosol. fatty-acyl-ACP hydrolase (EC 3.1.2.14), no gene assigned.
- ATP + CoA + ocdca -> PPi + H+ + AMP + strcoa in the cytosol. acyl-coenzyme A ligase (EC 6.2.1.3), no gene assigned.
- ATP + CoA + Fatty acid (Iso-C16:1) <-> PPi + H+ + AMP + Iso-C16:1 CoA in the cytosol. fatty-acid--CoA ligase (Iso-C16:1) (EC 6.2.1.3), no gene assigned.
- ATP + CoA + Fatty acid (Anteiso-C17:1) <-> PPi + H+ + AMP + Anteiso-C17:1 CoA in the cytosol. fatty-acid--CoA ligase (anteiso-C17:1) (EC 6.2.1.3), no gene assigned.
- ATP + CoA + Fatty acid (Iso-C17:1) <-> PPi + H+ + AMP + Iso-C17:1 CoA in the cytosol. fatty-acid--CoA ligase (Iso-C17:1) (EC 6.2.1.3), no gene assigned.
- ATP + CoA + fa1 -> PPi + AMP + Iso-C14:0 CoA in the cytosol. fatty-acid--CoA ligase (Iso-C14:0) (EC 6.2.1.3), no gene assigned.
- ATP + CoA + fa4 -> PPi + AMP + Anteiso-C15:0 CoA in the cytosol. fatty-acid--CoA ligase (anteiso-C15:0) (EC 6.2.1.3), no gene assigned.
- ATP + CoA + fa3 -> PPi + AMP + Iso-C15:0 CoA in the cytosol. fatty-acid--CoA ligase (Iso-C15:0) (EC 6.2.1.3), no gene assigned.
- ATP + CoA + fa6 -> PPi + AMP + Iso-C16:0 CoA in the cytosol. fatty-acid--CoA ligase (Iso-C16:0) (EC 6.2.1.3), no gene assigned.
- ATP + CoA + fa11 -> PPi + AMP + Iso-C17:0 CoA in the cytosol. fatty-acid--CoA ligase (Iso-C17:0) (EC 6.2.1.3), no gene assigned.
- ATP + CoA + Oleate -> PPi + H+ + AMP + cis-octadec-9-enoyl-coa in the cytosol. acyl coa transferase (c18:1(c9)) (EC 6.2.1.3), no gene assigned.
- H2O + Stearoyl-[acyl-carrier protein] -> H+ + ACP + ocdca in the cytosol. RXN-9548 (EC 3.1.2.14), no gene assigned.